# Cardiolipin Biosynthesis CL(14:0/18:3(9Z,12Z,15Z)/20:4(8Z,11Z,14Z,17Z)/20:5(5Z,8Z,11Z,14Z,17Z)) (SMP0083299, PW084317)

Organism: Caenorhabditis elegans
Category: Metabolic

## Description
Cardiolipin (CL) is an important component of the inner mitochondrial membrane where it constitutes about 20% of the total lipid composition. It is essential for the optimal function of numerous enzymes that are involved in mitochondrial energy metabolism (Wikipedia). Cardiolipin biosynthesis occurs mainly in the mitochondria, but there also exists an alternative synthesis route for CDP-diacylglycerol that takes place in the endoplasmic reticulum. This second route may supplement this pathway. All membrane-localized enzymes are coloured dark green in the image. First, dihydroxyacetone phosphate (or glycerone phosphate) from glycolysis is used by the cytosolic enzyme glycerol-3-phosphate dehydrogenase [NAD(+)] to synthesize sn-glycerol 3-phosphate. Second, the mitochondrial outer membrane enzyme glycerol-3-phosphate acyltransferase esterifies an acyl-group to the sn-1 position of sn-glycerol 3-phosphate to form 1-acyl-sn-glycerol 3-phosphate (lysophosphatidic acid or LPA). Third, the enzyme 1-acyl-sn-glycerol-3-phosphate acyltransferase converts LPA into phosphatidic acid (PA or 1,2-diacyl-sn-glycerol 3-phosphate) by esterifying an acyl-group to the sn-2 position of the glycerol backbone. PA is then transferred to the inner mitochondrial membrane to continue cardiolipin synthesis. Fourth, magnesium-dependent phosphatidate cytidylyltransferase catalyzes the conversion of PA into CDP-diacylglycerol. Fifth, CDP-diacylglycerol--glycerol-3-phosphate 3-phosphatidyltransferase synthesizes phosphatidylglycerophosphate (PGP). Sixth, phosphatidylglycerophosphatase and protein-tyrosine phosphatase dephosphorylates PGP to form phosphatidylglycerol (PG). Last, cardiolipin synthase catalyzes the synthesis of cardiolipin by transferring a phosphatidyl group from a second CDP-diacylglycerol to PG.

## Reactions
1. NADH + Dihydroxyacetone phosphate + Hydrogen Ion => NAD + Glycerol 3-phosphate; enzyme: Glycerol-3-phosphate dehydrogenase [NAD(+)], cytoplasmic (gpdh-2)
2. Tetradecanoyl-CoA + Glycerol 3-phosphate => Coenzyme A + LPA(14:0/0:0); enzyme: Probable glycerol-3-phosphate acyltransferase, mitochondrial (acl-6)
3. alpha-Linolenoyl-CoA + LPA(14:0/0:0) => Coenzyme A + PA(14:0/18:3(9Z,12Z,15Z)); enzyme: Putative 1-acyl-sn-glycerol-3-phosphate acyltransferase acl-1 (acl-1)
4. Transport: PA(14:0/18:3(9Z,12Z,15Z)) [Mitochondrial Outer Membrane] => PA(14:0/18:3(9Z,12Z,15Z)) [Mitochondrial Inner Membrane]
5. Cytidine triphosphate + PA(14:0/18:3(9Z,12Z,15Z)) => CDP-DG(14:0/18:3(9Z,12Z,15Z)) + Pyrophosphate; enzyme: Phosphatidate cytidylyltransferase (cdgs-1); EC 2.7.7.41
6. CDP-DG(14:0/18:3(9Z,12Z,15Z)) + Glycerol 3-phosphate => Cytidine monophosphate + PGP(14:0/18:3(9Z,12Z,15Z)); enzyme: CDP-diacylglycerol--glycerol-3-phosphate 3-phosphatidyltransferase (pgs-1); EC 2.7.8.5
7. Water + PGP(14:0/18:3(9Z,12Z,15Z)) => PG(14:0/18:3(9Z,12Z,15Z)) + Phosphate; enzyme: Uncharacterized protein (F13D11.3)
8. PG(14:0/18:3(9Z,12Z,15Z)) + CDP-DG(20:4(8Z,11Z,14Z,17Z)/20:5(5Z,8Z,11Z,14Z,17Z)) => Cytidine monophosphate + CL(14:0/18:3(9Z,12Z,15Z)/20:4(8Z,11Z,14Z,17Z)/20:5(5Z,8Z,11Z,14Z,17Z)); enzyme: Probable cardiolipin synthase (CMP-forming) (crls-1)

## Linked pathways
Glycolysis via Dihydroxyacetone phosphate

## Proteins
Probable glycerol-3-phosphate dehydrogenase 2 (gpdh-2, P34517); Probable cardiolipin synthase (CMP-forming) (crls-1, O01916); Uncharacterized protein (F13D11.3, Q19388); CDP-diacylglycerol--glycerol-3-phosphate 3-phosphatidyltransferase (pgs-1, Q9BL79); Phosphatidate cytidylyltransferase (cdgs-1, P53439); Putative 1-acyl-sn-glycerol-3-phosphate acyltransferase acl-1 (acl-1, Q93841); Probable glycerol-3-phosphate acyltransferase, mitochondrial (acl-6, Q22949)

## Metabolites
CDP-DG(14:0/18:3(9Z,12Z,15Z)); CDP-DG(20:4(8Z,11Z,14Z,17Z)/20:5(5Z,8Z,11Z,14Z,17Z)); CL(14:0/18:3(9Z,12Z,15Z)/20:4(8Z,11Z,14Z,17Z)/20:5(5Z,8Z,11Z,14Z,17Z)); Coenzyme A; Cytidine monophosphate; Cytidine triphosphate; Dihydroxyacetone phosphate; Glycerol 3-phosphate; Hydrogen Ion; LPA(14:0/0:0); NAD; NADH; PA(14:0/18:3(9Z,12Z,15Z)); PG(14:0/18:3(9Z,12Z,15Z)); PGP(14:0/18:3(9Z,12Z,15Z)); Phosphate; Pyrophosphate; Tetradecanoyl-CoA; Water; alpha-Linolenoyl-CoA

## References
PMID 22409430, PMID 28978773, PMID 26121959